# Methane metabolism - Campylobacter lari NCTC 11845
KEGG pathway cln00680
Organism: Campylobacter lari NCTC 11845 (Prokaryotes > Bacteria > Campylobacterota > Campylobacter)
The steps and any description are KEGG's general ones. This genome's genes are matched to them by orthology.
Class: Metabolism > Energy metabolism

## Serine biosynthesis, glycerate-3P => serine (module M00020, complete in this genome)
Step 1: 3-Phospho-D-glycerate => 3-Phosphonooxypyruvate. 3-Phospho-D-glycerate + NAD+ <=> 3-Phosphonooxypyruvate + NADH + H+ (R01513, EC 1.1.1.95). Catalysed by D-3-phosphoglycerate dehydrogenase / 2-oxoglutarate reductase: serA (UPTC3659_1417).
Step 2: 3-Phosphonooxypyruvate => O-Phospho-L-serine. O-Phospho-L-serine + 2-Oxoglutarate <=> 3-Phosphonooxypyruvate + L-Glutamate (R04173, EC 2.6.1.52). Catalysed by phosphoserine aminotransferase: serC (UPTC3659_1559).
Step 3: O-Phospho-L-serine => L-Serine. O-Phospho-L-serine + H2O <=> L-Serine + Orthophosphate (R00582, EC 3.1.3.3). Catalysed by phosphoserine phosphatase: serB (UPTC3659_1578).

## Formaldehyde assimilation, xylulose monophosphate pathway (module M00344, partly present)
Step 1: Formaldehyde => Glycerone. Reaction R01440. No gene is listed for this step.
Step 2: Glycerone => Glycerone phosphate. Reaction R01011. No gene is listed for this step.
Step 3: Glycerone phosphate <=> D-Fructose 1,6-bisphosphate. D-Fructose 1,6-bisphosphate <=> Glycerone phosphate + D-Glyceraldehyde 3-phosphate (R01068, EC 4.1.2.13). Catalysed by fructose-bisphosphate aldolase, class II: fbaA (UPTC3659_1122).
Step 4: D-Fructose 1,6-bisphosphate => D-Fructose 6-phosphate. D-Fructose 1,6-bisphosphate + H2O <=> D-Fructose 6-phosphate + Orthophosphate (R00762, EC 3.1.3.11). Catalysed by fructose-1,6-bisphosphatase I: fbp (UPTC3659_0829).

## Further reactions
  Glycine => L-Serine. 5,10-Methylenetetrahydrofolate + Glycine + H2O <=> Tetrahydrofolate + L-Serine (R00945, EC 2.1.2.1). Catalysed by glycine hydroxymethyltransferase: glyA (UPTC3659_0517).
  2-Phospho-D-glycerate <=> Phosphoenolpyruvate. 2-Phospho-D-glycerate <=> Phosphoenolpyruvate + H2O (R00658, EC 4.2.1.11). Catalysed by enolase 1/2/3: eno (UPTC3659_0170).
  Oxaloacetate => (S)-Malate. (S)-Malate + NAD+ <=> Oxaloacetate + NADH + H+ (R00342, EC 1.1.1.37). Catalysed by malate dehydrogenase: mdh (UPTC3659_0935).
  Acetate <=> Acetyl phosphate. ATP + Acetate <=> ADP + Acetyl phosphate (R00315, EC 2.7.2.1). Catalysed by acetate kinase: ackA (UPTC3659_0736).
  Acetyl phosphate <=> Acetyl-CoA. Acetyl-CoA + Orthophosphate <=> CoA + Acetyl phosphate (R00230, EC 2.3.1.8). Catalysed by phosphate acetyltransferase: pta (UPTC3659_0735).
  (2R)-3-Sulfolactate => 3-Sulfopyruvate. (2R)-3-Sulfolactate + NAD+ <=> 3-Sulfopyruvate + NADH + H+ (R07136, EC 1.1.1.37). Catalysed by malate dehydrogenase: mdh.
  L-Serine => 5,10-Methylenetetrahydromethanopterin. L-Serine + 5,6,7,8-Tetrahydromethanopterin <=> 5,10-Methylenetetrahydromethanopterin + Glycine + H2O (R09099, EC 2.1.2.1). Catalysed by glycine hydroxymethyltransferase: glyA.
  2-Phospho-D-glycerate <=> 3-Phospho-D-glycerate (R01518, EC 5.4.2.12). Catalysed by 2,3-bisphosphoglycerate-independent phosphoglycerate mutase: pgm (UPTC3659_0288).
  Formate => CO2. Formate + NAD+ <=> H+ + CO2 + NADH (R00519, EC 1.17.1.9). Catalysed by formate dehydrogenase major subunit: fdhF (UPTC3659_0374); formate dehydrogenase iron-sulfur subunit: fdhG (UPTC3659_0375); formate dehydrogenase subunit gamma: fdhC (UPTC3659_0371).
  Trimethylamine N-oxide => Trimethylamine. Trimethylamine + 2 Ferricytochrome c + H2O <=> Trimethylamine N-oxide + 2 Ferrocytochrome c + 2 H+ (R02560, EC 1.7.2.3). Catalysed by trimethylamine-N-oxide reductase (cytochrome c): UPTC3659_0450.

## Modules complete in this genome
  Serine biosynthesis, glycerate-3P => serine (M00020)
